Butanoate metabolism in Shouchella clausii KSM-K16
Subsystem of KBase model GCF_000009825.1, a genome-scale metabolic model of Shouchella clausii KSM-K16. It holds 3 reactions and 6 genes.
The model file names no subsystems; reactions are grouped by the subsystem or pathway that their identifiers have in BiGG, VMH, KEGG or MetaCyc, so a group may be only a fragment of its pathway.

reaction | equation | compartment | EC | gene rule | PMID
rxn02527 | NADH + H+ + Butanal <=> NAD + n-Butanol | cytosol | 1.1.1.- | ABC_RS15160 | -
(R)-Malate:NAD+ oxidoreductase (decarboxylating) | NAD + D-Malate => NADH + CO2 + Pyruvate | cytosol | 1.1.1.83 | ABC_RS04460 | -
Acetoacetate:CoA ligase (AMP-forming) | ATP + CoA + Acetoacetate => PPi + AMP + H+ + Acetoacetyl-CoA | cytosol | 6.2.1.16 | ABC_RS01900 and ABC_RS03135 and ABC_RS13920 and ABC_RS18720 | -